One subsystem of 240612_draft_model (AzizBenA/iABA974_SoF1_GEM), a genome-scale metabolic model of an organism or community that the file does not name: 4 reactions and 6 genes.
The model file names no subsystems; reactions are grouped by the subsystem or pathway that their identifiers have in BiGG, VMH, KEGG or MetaCyc, so a group may be only a fragment of its pathway.

- Formaldehyde + H2O + NAD+ -> Formate + 2 H+ + NADH in the cytosol. Aldehyde dehydrogenase  formaldehyde  NAD (EC 1.2.1.46), encoded by AAFOLC_08760 or AAFOLC_11865 or AAFOLC_19960. Rhea 16425, 16426; KEGG R00604; MetaNetX MNXR95732.
- Ethanolamine + Reduced FMN + O2 -> Acetaldehyde + FMN C17H19N4O9P + Nitrite + 6 H+ in the cytosol. Nitronate Monooxygenase, encoded by AAFOLC_19415.
- Carboxymycobactin T (R=8 carbon, final carbon is carboxyl group) [cytosol] + Iron (Fe3+) [extracellular space] -> Iron(III) chelated carboxymycobactin T (R=8 carbon, final carbon is carboxyl group) [cytosol]. CMCBTFL, encoded by AAFOLC_07165 and AAFOLC_18485. MetaNetX MNXR96798.
- Iron(III) chelated carboxymycobactin T (R=8 carbon, final carbon is carboxyl group) -> Carboxymycobactin T (R=8 carbon, final carbon is carboxyl group) + Iron (Fe3+) + H+ in the cytosol. CMCBTFU, encoded by AAFOLC_07165 and AAFOLC_18485. MetaNetX MNXR96799.

Genes: AAFOLC_08760, AAFOLC_11865, AAFOLC_19960, AAFOLC_07165, AAFOLC_18485, AAFOLC_19415

Subsystem: Redox Metabolism